Ditryptophenaline biosynthesis, tryptophan + phenylalanine => ditryptophenaline in an organism or community that the file does not name
Subsystem of kegg_model (ArnaudBelcour/kegg2bipartitegraph), a genome-scale metabolic model of an organism or community that the file does not name. It holds 3 reactions and 3 genes.

1. R12413
   L-Tryptophan + L-Phenylalanine -> Cyclo(L-Trp-L-Phe)  (cytosol)
   Genes: K23646

2. S-adenosyl-L-methionine:cyclo(L-Trp-L-Phe) N-methyltransferase
   Cyclo(L-Trp-L-Phe) + S-Adenosyl-L-methionine -> N-Methyl-cyclo(L-Trp-L-Phe) + S-Adenosyl-L-homocysteine  (cytosol)
   Genes: K23647

3. R12415
   2 N-Methyl-cyclo(L-Trp-L-Phe) -> (-)-Ditryptophenaline  (cytosol)
   Genes: K21477